Rectum.out.p_ctg.gfa.seq.fa.len.circular.fa.090 (ParkinsonLab/ChickenGIT_modeling): pinoresinol degradation
Organism: an organism or community that the file does not name
5 reactions and 2 genes.

reaction | equation | compartment | EC | gene rule | PMID
rxn02141_c0: 3-oxoadipate:NAD+ oxidoreductase | H+ + NADH + Maleylacetate => NAD + 3-Oxoadipate | cytosol | 1.3.1.32 | Rectum_out_p_ctg_gfa_seq_fa_len_circular_923390_924805 | -
rxn02142_c0: 3-oxoadipate:NADP+ oxidoreductase | H+ + NADPH + Maleylacetate => NADP + 3-Oxoadipate | cytosol | 1.3.1.32 | Rectum_out_p_ctg_gfa_seq_fa_len_circular_923390_924805 | -
rxn03969_c0: vanillin:NAD oxidoreductase | H2O + NAD + Vanillin => 2 H+ + NADH + Vanillate | cytosol | 1.2.1.67 | Rectum_out_p_ctg_gfa_seq_fa_len_circular_923390_924817 | -
rxn12681_c0: Vanillin: NAD oxidoreductase (34dhbald) | H2O + NAD + Protocatechualdehyde <=> H+ + NADH + Protocatechuate | cytosol | 1.2.1.67 | Rectum_out_p_ctg_gfa_seq_fa_len_circular_923390_924817 | -
rxn16086_c0: maleylacetate reductase | H+ + NADH + 5-Methylmaleylacetate => NAD + 2-Methyl-3-oxoadipate | cytosol | 1.3.1.32 | Rectum_out_p_ctg_gfa_seq_fa_len_circular_923390_924805 | -